A KEGG organism pathway
Organism: Listeria monocytogenes serotype 4b LL195 (Prokaryotes > Bacteria > Bacilli > Listeria) (part 6 of 6)
Projected from a reference pathway through KEGG orthologs, so not all of it need apply to this organism.

Further reactions:
* D-Tagatose 6-phosphate <=> D-Tagatose 1,6-bisphosphate. CTP + D-Tagatose 6-phosphate <=> CDP + D-Tagatose 1,6-bisphosphate (R03237, EC 2.7.1.11). Catalysed by 6-phosphofructokinase 1: pfkA.
* D-Tagatose 6-phosphate <=> D-Tagatose 1,6-bisphosphate. UTP + D-Tagatose 6-phosphate <=> UDP + D-Tagatose 1,6-bisphosphate (R03238, EC 2.7.1.11). Catalysed by 6-phosphofructokinase 1: pfkA.
* D-Tagatose 6-phosphate <=> D-Tagatose 1,6-bisphosphate. ITP + D-Tagatose 6-phosphate <=> IDP + D-Tagatose 1,6-bisphosphate (R03239, EC 2.7.1.11). Catalysed by 6-phosphofructokinase 1: pfkA.
* myo-Inositol 4-phosphate <=> myo-Inositol. myo-Inositol 4-phosphate + H2O <=> myo-Inositol + Orthophosphate (R01186, EC 3.1.3.25). Catalysed by myo-inositol-1(or 4)-monophosphatase: suhB.
* Glycerone <=> Glycerone phosphate. Phosphoenolpyruvate + Glycerone <=> Pyruvate + Glycerone phosphate (R01012, EC 2.7.1.121). Catalysed by phosphoenolpyruvate---glycerone phosphotransferase subunit DhaK: dhaK (BN389_03710), dhaK_2 (BN389_26630); phosphoenolpyruvate---glycerone phosphotransferase subunit DhaL: dhaL (BN389_03700), dhaL_2 (BN389_26640); phosphoenolpyruvate---glycerone phosphotransferase subunit DhaM: BN389_03740, dhaM (BN389_26650).
* Glycerone <=> Glycerol. Glycerol + NAD+ <=> Glycerone + NADH + H+ (R01034, EC 1.1.1.6). Catalysed by glycerol dehydrogenase: kduD (BN389_03670).
* Agmatine <=> N-Carbamoylputrescine. Agmatine + H2O <=> N-Carbamoylputrescine + Ammonia (R01416, EC 3.5.3.12). Catalysed by agmatine deiminase: aguA1 (BN389_00480), aguA2 (BN389_00500).
* Putrescine <=> N-Acetylputrescine. Acetyl-CoA + Putrescine <=> CoA + N-Acetylputrescine (R01154, EC 2.3.1.57). Catalysed by diamine N-acetyltransferase: speG (BN389_00090), bltD_2 (BN389_23660).
* 3,4-Dihydroxymandelaldehyde <=> 3,4-Dihydroxyphenylethyleneglycol. 3,4-Dihydroxyphenylethyleneglycol + NAD+ <=> 3,4-Dihydroxymandelaldehyde + NADH + H+ (R04880, EC 1.1.1.1). Catalysed by acetaldehyde dehydrogenase / alcohol dehydrogenase: ADH2.
* Creatinine <=> Creatine. Creatinine + H2O <=> Creatine (R01884, EC 3.5.2.10). Catalysed by creatinine amidohydrolase: BN389_26060.
* 3'-Phosphoadenylyl sulfate <=> Adenylyl sulfate. 3'-Phosphoadenylyl sulfate + H2O <=> Adenylyl sulfate + Orthophosphate (R00508, EC 3.1.3.7). Catalysed by bifunctional oligoribonuclease and PAP phosphatase NrnA: nrnA (BN389_16000).
* Lipoylprotein <=> Enzyme N6-(lipoyl)lysine. Lipoylprotein + Lipoyl-carrier protein E2 <=> Glycine cleavage system H + Enzyme N6-(lipoyl)lysine (R12426, EC 2.3.1.200). Catalysed by lipoyl amidotransferase: lipL.
* Galactitol <=> Galactitol 1-phosphate. Galactitol + Protein N(pi)-phospho-L-histidine <=> Galactitol 1-phosphate + Protein histidine (R05570, EC 2.7.1.200). Catalysed by galactitol PTS system EIIA component: BN389_05410, BN389_21270, BN389_26330; galactitol PTS system EIIB component: BN389_05450, sgcB (BN389_21260), gatB_2 (BN389_26320); galactitol PTS system EIIC component: sgcC (BN389_05460), gatC_2 (BN389_21250), gatC_3 (BN389_26310).
* sn-Glycerol 3-phosphate <=> Glycerone phosphate. sn-Glycerol 3-phosphate + NAD+ <=> Glycerone phosphate + NADH + H+ (R00842, EC 1.1.1.94). Catalysed by glycerol-3-phosphate dehydrogenase (NAD(P)+): gpsA (BN389_19610).
* sn-Glycerol 3-phosphate <=> Glycerone phosphate. sn-Glycerol 3-phosphate + NADP+ <=> Glycerone phosphate + NADPH + H+ (R00844, EC 1.1.1.94). Catalysed by glycerol-3-phosphate dehydrogenase (NAD(P)+): gpsA.
* sn-Glycerol 3-phosphate <=> Glycerol. ATP + Glycerol <=> ADP + sn-Glycerol 3-phosphate (R00847, EC 2.7.1.30). Catalysed by glycerol kinase: glpK1 (BN389_10660), glpK (BN389_15630).
* sn-Glycerol 3-phosphate <=> Glycerone phosphate. sn-Glycerol 3-phosphate + FAD <=> Glycerone phosphate + FADH2 (R00848, EC 1.1.5.3). Catalysed by glycerol-3-phosphate dehydrogenase: glpD (BN389_13170).
* sn-Glycerol 3-phosphate <=> 1-Acyl-sn-glycerol 3-phosphate. Acyl phosphate + sn-Glycerol 3-phosphate <=> 1-Acyl-sn-glycerol 3-phosphate + Orthophosphate (R12241, EC 2.3.1.275). Catalysed by acyl phosphate:glycerol-3-phosphate acyltransferase: plsY (BN389_13090).
* 1,2-Diacyl-sn-glycerol <=> Phosphatidate. ATP + 1,2-Diacyl-sn-glycerol <=> ADP + Phosphatidate (R02240, EC 2.7.1.107). Catalysed by diacylglycerol kinase (ATP): dagK_2 (BN389_17800).
* Diglucosyldiacylglycerol <=> Glycerophosphoglycoglycerolipid. Phosphatidylglycerol + Diglucosyldiacylglycerol <=> 1,2-Diacyl-sn-glycerol + Glycerophosphoglycoglycerolipid (R05081, EC 2.7.8.20). Catalysed by lipoteichoic acid synthase: ltaS1 (BN389_09570).
* 1,2-Diacyl-sn-glycerol <=> 1,2-Diacyl-3-alpha-D-glucosyl-sn-glycerol. UDP-glucose + 1,2-Diacyl-sn-glycerol <=> UDP + 1,2-Diacyl-3-alpha-D-glucosyl-sn-glycerol (R10850, EC 2.4.1.337). Catalysed by 1,2-diacylglycerol 3-alpha-glucosyltransferase: BN389_25160.
* alpha-Kojibiosyldiacylglycerol <=> Glycerophosphoglycoglycerolipid. Phosphatidylglycerol + alpha-Kojibiosyldiacylglycerol <=> 1,2-Diacyl-sn-glycerol + Glycerophosphoglycoglycerolipid (R10849, EC 2.7.8.20). Catalysed by lipoteichoic acid synthase: ltaS1.
* N-Acetyl-D-glucosamine 6-phosphate <=> D-Glucosamine 6-phosphate. N-Acetyl-D-glucosamine 6-phosphate + H2O <=> D-Glucosamine 6-phosphate + Acetate (R02059, EC 3.5.1.25). Catalysed by N-acetylglucosamine-6-phosphate deacetylase: nagA (BN389_09850), nagA_2 (BN389_21390).
* N-Acetyl-D-glucosamine 6-phosphate <=> N-Acetyl-D-mannosamine 6-phosphate (R02087, EC 5.1.3.9). Catalysed by N-acylglucosamine-6-phosphate 2-epimerase: nanE (BN389_27780).
* N-Acetyl-D-glucosamine 6-phosphate <=> N-Acetylmuramic acid 6-phosphate. (R)-Lactate + N-Acetyl-D-glucosamine 6-phosphate <=> N-Acetylmuramic acid 6-phosphate + H2O (R08555, EC 4.2.1.126). Catalysed by N-acetylmuramic acid 6-phosphate etherase: murQ (BN389_16860).
* Taurocholate <=> Cholic acid. Taurocholate + H2O <=> Cholic acid + Taurine (R02797, EC 3.5.1.24). Catalysed by choloylglycine hydrolase: cbh (BN389_20960).
* Glycocholate <=> Cholic acid. Glycocholate + H2O <=> Cholic acid + Glycine (R05835, EC 3.5.1.24). Catalysed by choloylglycine hydrolase: cbh.
* Ethanolamine <=> Acetaldehyde. Ethanolamine <=> Acetaldehyde + Ammonia (R00749, EC 4.3.1.7). Catalysed by ethanolamine ammonia-lyase large subunit: eutB (BN389_11940); ethanolamine ammonia-lyase small subunit: eutC (BN389_11950); ethanolamine utilization protein EutA: eutA (BN389_11930).
* CDP-diacylglycerol <=> Phosphatidylglycerophosphate. CDP-diacylglycerol + sn-Glycerol 3-phosphate <=> CMP + Phosphatidylglycerophosphate (R01801, EC 2.7.8.5). Catalysed by CDP-diacylglycerol---glycerol-3-phosphate 3-phosphatidyltransferase: pgsA (BN389_14220).
* Phosphatidylglycerophosphate <=> Phosphatidylglycerol. Phosphatidylglycerophosphate + H2O <=> Phosphatidylglycerol + Orthophosphate (R02029, EC 3.1.3.27). Catalysed by phosphatidylglycerophosphatase: yqeG (BN389_15170).
* Cardiolipin <=> Phosphatidylglycerol. 2 Phosphatidylglycerol <=> Cardiolipin + Glycerol (R07390, EC 2.7.8.-). Catalysed by cardiolipin synthase A/B: cls1 (BN389_00080), cls (BN389_24660).
* D-Glucose 6-phosphate <=> D-Glucose. ATP + D-Glucose <=> ADP + D-Glucose 6-phosphate (R00299, EC 2.7.1.2). Catalysed by glucokinase: glcK.
* D-Glucose 6-phosphate <=> D-Fructose 6-phosphate (R00771, EC 5.3.1.9). Catalysed by glucose-6-phosphate isomerase: pgi.
* D-Ornithine <=> 5-Amino-2-oxopentanoic acid. D-Ornithine + 2-Oxo acid <=> 5-Amino-2-oxopentanoic acid + D-Amino acid (R02459, EC 2.6.1.21). Catalysed by D-alanine transaminase: dat.
* Glutathione disulfide <=> Glutathione. 2 Glutathione + NADP+ <=> Glutathione disulfide + NADPH + H+ (R00115, EC 1.8.1.7). Catalysed by glutathione reductase (NADPH): gor (BN389_09370), gor_2 (BN389_14590).
* Glutathione disulfide <=> Glutathione. Hydrogen peroxide + 2 Glutathione <=> Glutathione disulfide + 2 H2O (R00274, EC 1.11.1.9). Catalysed by glutathione peroxidase: gpo (BN389_10140).
* L-Fuculose 1-phosphate <=> Glycerone phosphate. L-Fuculose 1-phosphate <=> Glycerone phosphate + (S)-Lactaldehyde (R02262, EC 4.1.2.17). Catalysed by L-fuculose-phosphate aldolase: BN389_21230.
* L-Asparagine <=> L-Aspartate. L-Asparagine + H2O <=> L-Aspartate + Ammonia (R00485, EC 3.5.1.1). Catalysed by L-asparaginase: ansA (BN389_19650).
* L-Asparagine <=> L-Aspartate. ATP + L-Aspartate + L-Glutamine + H2O <=> AMP + Diphosphate + L-Asparagine + L-Glutamate (R00578, EC 6.3.5.4). Catalysed by asparagine synthase (glutamine-hydrolysing): asnB (BN389_16910).
* ITP <=> IMP. ITP + H2O <=> IMP + Diphosphate (R00720, EC 3.6.1.66). Catalysed by XTP/dITP diphosphohydrolase: BN389_12570.
* ITP <=> IDP. ATP + IDP <=> ADP + ITP (R00722, EC 2.7.4.6). Catalysed by nucleoside-diphosphate kinase: ndk.
* Ethanol <=> Acetaldehyde. Ethanol + NAD+ <=> Acetaldehyde + NADH + H+ (R00754, EC 1.1.1.1). Catalysed by acetaldehyde dehydrogenase / alcohol dehydrogenase: ADH2.
* D-Sorbitol <=> D-Fructose. D-Sorbitol + NAD+ <=> D-Fructose + NADH + H+ (R00875, EC 1.1.1.14). Catalysed by L-iditol 2-dehydrogenase: gatD, gutB, gatD_2.
* ADP-ribose <=> D-Ribose 5-phosphate. ADP-ribose + H2O <=> AMP + D-Ribose 5-phosphate (R01054, EC 3.6.1.13, 3.6.1.-). Catalysed by ADP-ribose diphosphatase: nudF_2 (BN389_19910).
* Butanal <=> Butanoyl-CoA. Butanal + CoA + NAD+ <=> Butanoyl-CoA + NADH + H+ (R01172, EC 1.2.1.10). Catalysed by acetaldehyde dehydrogenase (acetylating): adhE; acetaldehyde dehydrogenase / alcohol dehydrogenase: ADH2.
* Butanoylphosphate <=> Butanoyl-CoA. Butanoyl-CoA + Orthophosphate <=> CoA + Butanoylphosphate (R01174, EC 2.3.1.19). Catalysed by phosphate butyryltransferase: yqiS (BN389_13930).
* O-Acetyl-L-homoserine <=> L-Homocysteine. O-Acetyl-L-homoserine + Hydrogen sulfide <=> L-Homocysteine + Acetate (R01287, EC 2.5.1.49). Catalysed by O-acetylhomoserine (thiol)-lyase: BN389_06320.
* 2-Oxosuccinamate <=> Oxaloacetate. 2-Oxosuccinamate + H2O <=> Oxaloacetate + Ammonia (R00348, EC 3.5.1.3). Catalysed by omega-amidase: mtnU.
* Acyl-[acyl-carrier protein] <=> trans-2,3-Dehydroacyl-[acyl-carrier protein]. Acyl-[acyl-carrier protein] + NADP+ <=> trans-2,3-Dehydroacyl-[acyl-carrier protein] + NADPH + H+ (R01404, EC 1.3.1.10, 1.3.1.104). Catalysed by enoyl-[acyl-carrier protein] reductase I: fabI; enoyl-[acyl-carrier protein] reductase III: fabL.
* Cob(I)alamin <=> Cobamide coenzyme. ATP + Cob(I)alamin <=> Triphosphate + Cobamide coenzyme (R01492, EC 2.5.1.154, 2.5.1.17). Catalysed by cob(I)alamin adenosyltransferase: yvqK; ethanolamine utilization cobalamin adenosyltransferase: eutT (BN389_12000).
* Deoxycytidine <=> dCMP. dCMP + H2O <=> Deoxycytidine + Orthophosphate (R01664, EC 3.1.3.5). Catalysed by 5'-nucleotidase: yhcR.
* Butanoylphosphate <=> Butanoic acid. ATP + Butanoic acid <=> ADP + Butanoylphosphate (R01688, EC 2.7.2.7). Catalysed by butyrate kinase: buk (BN389_13940).
* (R)-S-Lactoylglutathione <=> (R)-Lactate. (R)-S-Lactoylglutathione + H2O <=> Glutathione + (R)-Lactate (R01736, EC 3.1.2.6). Catalysed by hydroxyacylglutathione hydrolase: BN389_22000.
* O-Acetyl-L-homoserine <=> L-Homoserine. Acetyl-CoA + L-Homoserine <=> CoA + O-Acetyl-L-homoserine (R01776, EC 2.3.1.31). Catalysed by homoserine O-acetyltransferase/O-succinyltransferase: metX.
* O-Acetyl-L-homoserine <=> L-Homocysteine. O-Acetyl-L-homoserine + Thiosulfate + Thioredoxin + H+ <=> L-Homocysteine + Sulfite + Thioredoxin disulfide + Acetate (R02026). Catalysed by cystathionine gamma-synthase: metI_2; O-acetylhomoserine (thiol)-lyase: BN389_06320.
* (S)-Lactaldehyde <=> Methylglyoxal. (S)-Lactaldehyde + NADP+ <=> Methylglyoxal + NADPH + H+ (R02260, EC 1.1.1.283). Catalysed by methylglyoxal/glyoxal reductase: yvgN (BN389_08530).
* Nicotinamide-beta-riboside <=> Nicotinamide. Nicotinamide-beta-riboside + Orthophosphate <=> Nicotinamide + alpha-D-Ribose 1-phosphate (R02294, EC 2.4.2.1). Catalysed by purine-nucleoside phosphorylase: punA; purine-nucleoside phosphorylase: deoD.
* Nicotinamide-beta-riboside <=> Nicotinamide D-ribonucleotide. Nicotinamide D-ribonucleotide + H2O <=> Nicotinamide-beta-riboside + Orthophosphate (R02323, EC 3.1.3.5). Catalysed by 5'-nucleotidase: yhcR.
* Nicotinamide D-ribonucleotide <=> NAD+. ATP + Nicotinamide D-ribonucleotide <=> Diphosphate + NAD+ (R00137, EC 2.7.7.18). Catalysed by nicotinate-nucleotide adenylyltransferase: nadD.
* Propane-1,2-diol <=> Propanal. Propane-1,2-diol <=> Propanal + H2O (R02376, EC 4.2.1.28). Catalysed by propanediol dehydratase large subunit: pduC (BN389_11720); propanediol dehydratase medium subunit: pduD (BN389_11730); propanediol dehydratase small subunit: pduE (BN389_11740).
* Propane-1-ol <=> Propanal. Propane-1-ol + NAD+ <=> Propanal + NADH + H+ (R02377, EC 1.1.1.202). Catalysed by 1-propanol dehydrogenase: adh1 (BN389_11850).
* L-Rhamnose <=> L-Rhamnulose (R02437, EC 5.3.1.14). Catalysed by L-rhamnose isomerase: rhaA (BN389_28290).
* L-Rhamnulose <=> L-Rhamnulose 1-phosphate. ATP + L-Rhamnulose <=> ADP + L-Rhamnulose 1-phosphate (R03014, EC 2.7.1.5). Catalysed by rhamnulokinase: rhaB.
* L-Rhamnulose 1-phosphate <=> Glycerone phosphate. L-Rhamnulose 1-phosphate <=> Glycerone phosphate + (S)-Lactaldehyde (R02263, EC 4.1.2.19). Catalysed by rhamnulose-1-phosphate aldolase: rhaD.
* Deoxyuridine <=> dUMP. ATP + Deoxyuridine <=> ADP + dUMP (R02099, EC 2.7.1.21). Catalysed by thymidine kinase: tdk.
* Deoxyuridine <=> dUMP. dUMP + H2O <=> Deoxyuridine + Orthophosphate (R02102, EC 3.1.3.5). Catalysed by 5'-nucleotidase: yhcR.
* Deoxyuridine <=> Uracil. Deoxyuridine + Orthophosphate <=> Uracil + 2-Deoxy-D-ribose 1-phosphate (R02484, EC 2.4.2.2, 2.4.2.1). Catalysed by pyrimidine-nucleoside phosphorylase: pdp; purine-nucleoside phosphorylase: punA; purine-nucleoside phosphorylase: deoD.
* (R)-S-Lactoylglutathione <=> Methylglyoxal. (R)-S-Lactoylglutathione <=> Glutathione + Methylglyoxal (R02530, EC 4.4.1.5). Catalysed by lactoylglutathione lyase: yyaH (BN389_04340), BN389_11240, yetH (BN389_18930), gloA (BN389_22010).
* Mannitol <=> D-Mannitol 1-phosphate. Protein N(pi)-phospho-L-histidine + Mannitol <=> Protein histidine + D-Mannitol 1-phosphate (R02704, EC 2.7.1.197). Catalysed by mannitol PTS system EIIA component: sgcA (BN389_27740); mannitol PTS system EIICBA or EIICB component: mtlA (BN389_27760).
* beta-D-Fructose 6-phosphate <=> alpha-D-Glucose 6-phosphate. alpha-D-Glucose 6-phosphate <=> beta-D-Fructose 6-phosphate (R02740, EC 5.3.1.9). Catalysed by glucose-6-phosphate isomerase: pgi.
* 2-Deoxy-D-ribose 1-phosphate <=> 2-Deoxy-D-ribose 5-phosphate (R02749, EC 5.4.2.7). Catalysed by phosphopentomutase: deoB.
* 2-Deoxy-D-ribose 5-phosphate <=> D-Glyceraldehyde 3-phosphate. 2-Deoxy-D-ribose 5-phosphate <=> D-Glyceraldehyde 3-phosphate + Acetaldehyde (R01066, EC 4.1.2.4). Catalysed by deoxyribose-phosphate aldolase: deoC (BN389_20130).
* 3-Oxoacyl-[acyl-carrier protein] <=> (3R)-3-Hydroxyacyl-[acyl-carrier protein]. (3R)-3-Hydroxyacyl-[acyl-carrier protein] + NADP+ <=> 3-Oxoacyl-[acyl-carrier protein] + NADPH + H+ (R02767, EC 1.1.1.100). Catalysed by 3-oxoacyl-[acyl-carrier protein] reductase: ymfI, fabG, BN389_27960.
* UDP-N-acetylmuramoyl-L-alanine <=> UDP-N-acetylmuramoyl-L-alanyl-D-glutamate. ATP + UDP-N-acetylmuramoyl-L-alanine + D-Glutamate <=> ADP + Orthophosphate + UDP-N-acetylmuramoyl-L-alanyl-D-glutamate (R02783, EC 6.3.2.9). Catalysed by UDP-N-acetylmuramoylalanine--D-glutamate ligase: murD (BN389_20640).
* UDP-N-acetylmuramoyl-L-alanyl-gamma-D-glutamyl-L-lysine <=> UDPMurNAc(oyl-L-Ala-D-gamma-Glu-L-Lys-D-Ala-D-Ala). ATP + UDP-N-acetylmuramoyl-L-alanyl-gamma-D-glutamyl-L-lysine + D-Alanyl-D-alanine <=> ADP + Orthophosphate + UDPMurNAc(oyl-L-Ala-D-gamma-Glu-L-Lys-D-Ala-D-Ala) (R04573, EC 6.3.2.10). Catalysed by UDP-N-acetylmuramoyl-tripeptide--D-alanyl-D-alanine ligase: murF.
* UDPMurNAc(oyl-L-Ala-D-gamma-Glu-L-Lys-D-Ala-D-Ala) <=> MurAc(oyl-L-Ala-D-gamma-Glu-L-Lys-D-Ala-D-Ala)-diphospho-undecaprenol. UDPMurNAc(oyl-L-Ala-D-gamma-Glu-L-Lys-D-Ala-D-Ala) + di-trans,poly-cis-Undecaprenyl phosphate <=> UMP + MurAc(oyl-L-Ala-D-gamma-Glu-L-Lys-D-Ala-D-Ala)-diphospho-undecaprenol (R05629, EC 2.7.8.13). Catalysed by phospho-N-acetylmuramoyl-pentapeptide-transferase: mraY.
* MurAc(oyl-L-Ala-D-gamma-Glu-L-Lys-D-Ala-D-Ala)-diphospho-undecaprenol <=> Undecaprenyl-diphospho-N-acetylmuramoyl-(N-acetylglucosamine)-L-alanyl-gamma-D-glutamyl-L-lysyl-D-alanyl-D-alanine. MurAc(oyl-L-Ala-D-gamma-Glu-L-Lys-D-Ala-D-Ala)-diphospho-undecaprenol + UDP-N-acetyl-alpha-D-glucosamine <=> Undecaprenyl-diphospho-N-acetylmuramoyl-(N-acetylglucosamine)-L-alanyl-gamma-D-glutamyl-L-lysyl-D-alanyl-D-alanine + UDP (R05662, EC 2.4.1.227). Catalysed by UDP-N-acetylglucosamine--N-acetylmuramyl-(pentapeptide) pyrophosphoryl-undecaprenol N-acetylglucosamine transferase: murG.
* XTP <=> Xanthosine 5'-phosphate. XTP + H2O <=> Xanthosine 5'-phosphate + Diphosphate (R02720, EC 3.6.1.66). Catalysed by XTP/dITP diphosphohydrolase: BN389_12570.
* Pantetheine <=> Pantetheine 4'-phosphate. ATP + Pantetheine <=> ADP + Pantetheine 4'-phosphate (R02971, EC 2.7.1.33). Catalysed by type I pantothenate kinase: coaA; type III pantothenate kinase: coaX.
* 3-Mercaptolactate <=> Mercaptopyruvate. 3-Mercaptolactate + NAD+ <=> Mercaptopyruvate + NADH + H+ (R03104, EC 1.1.1.27). Catalysed by L-lactate dehydrogenase: ldh1, ldh2, BN389_16950.
* UDP-N-acetylmuramoyl-L-alanine <=> UDP-N-acetylmuramate. ATP + UDP-N-acetylmuramate + L-Alanine <=> ADP + Orthophosphate + UDP-N-acetylmuramoyl-L-alanine (R03193, EC 6.3.2.8). Catalysed by UDP-N-acetylmuramate--alanine ligase: murC (BN389_16290).
* O-Acetyl-L-homoserine <=> L-Cystathionine. O-Acetyl-L-homoserine + L-Cysteine <=> L-Cystathionine + Acetate (R03217, EC 2.5.1.48). Catalysed by cystathionine gamma-synthase: metI_2.
* 2',3'-Cyclic AMP <=> 3'-AMP. 2',3'-Cyclic AMP + H2O <=> 3'-AMP (R03537, EC 3.1.4.16). Catalysed by 2',3'-cyclic-nucleotide 2'-phosphodiesterase: ymdB (BN389_14270).
* 2',3'-Cyclic UMP <=> 3'-UMP. 2',3'-Cyclic UMP + H2O <=> 3'-UMP (R03538, EC 3.1.4.16). Catalysed by 2',3'-cyclic-nucleotide 2'-phosphodiesterase: ymdB.
* Carbamate <=> Carbamoyl phosphate. ATP + Carbamate <=> ADP + Carbamoyl phosphate (R01395, EC 2.7.2.2, 6.3.5.5). Catalysed by carbamate kinase: arcC; carbamoyl-phosphate synthase large subunit: carB; carbamoyl-phosphate synthase small subunit: carA.
* D-Allose 6-phosphate <=> D-Allulose 6-phosphate (R09030, EC 5.3.1.6). Catalysed by ribose 5-phosphate isomerase B: rpiB, rpiB_2, rpiB_3, ywlF.
* L-Selenocysteine <=> L-Alanine + Hydrogen selenide. L-Selenocysteine + Reduced acceptor <=> Hydrogen selenide + L-Alanine + Acceptor (R03599, EC 4.4.1.16). Catalysed by cysteine desulfurase / selenocysteine lyase: csd (BN389_23760).
* Phylloquinone <=> Phylloquinol. Phylloquinone + NADH + H+ <=> Phylloquinol + NAD+ (R03816, EC 1.6.5.2). Catalysed by NAD(P)H dehydrogenase (quinone): NQO1; NAD(P)H dehydrogenase (quinone): qorB.
* Glutaminyl-tRNA <=> L-Glutamyl-tRNA(Gln). Glutaminyl-tRNA + L-Glutamate + Orthophosphate + ADP <=> L-Glutamyl-tRNA(Gln) + L-Glutamine + ATP + H2O (R03905, EC 6.3.5.7). Catalysed by aspartyl-tRNA(Asn)/glutamyl-tRNA(Gln) amidotransferase subunit A: gatA (BN389_17820); aspartyl-tRNA(Asn)/glutamyl-tRNA(Gln) amidotransferase subunit B: gatB (BN389_17810); aspartyl-tRNA(Asn)/glutamyl-tRNA(Gln) amidotransferase subunit C: gatC (BN389_17830).
* L-Glutamyl-tRNA(Gln) <=> L-Glutamate. ATP + L-Glutamate + tRNA(Gln) <=> AMP + Diphosphate + L-Glutamyl-tRNA(Gln) (R03651, EC 6.1.1.24). Catalysed by nondiscriminating glutamyl-tRNA synthetase: gltX.
* 2',3'-Cyclic CMP <=> 3'-CMP. 2',3'-Cyclic CMP + H2O <=> 3'-CMP (R03929, EC 3.1.4.16). Catalysed by 2',3'-cyclic-nucleotide 2'-phosphodiesterase: ymdB.
* O-1-Alk-1-enyl-2-acyl-sn-glycero-3-phosphoethanolamine <=> 1-Alkenyl-2-acylglycerol. O-1-Alk-1-enyl-2-acyl-sn-glycero-3-phosphoethanolamine + H2O <=> 1-Alkenyl-2-acylglycerol + Ethanolamine phosphate (R07381, EC 3.1.4.3). Catalysed by phospholipase C: plcB.
* L-Selenocysteine <=> L-Selenocystathionine. O-Phosphorylhomoserine + L-Selenocysteine <=> L-Selenocystathionine + Orthophosphate (R04944, EC 2.5.1.48). Catalysed by cystathionine gamma-synthase: metI_2.
* L-Selenocystathionine <=> Selenohomocysteine. L-Selenocystathionine + H2O <=> Selenohomocysteine + Ammonia + Pyruvate (R04941, EC 4.4.1.13). Catalysed by cysteine-S-conjugate beta-lyase: metC; cysteine-S-conjugate beta-lyase: patB.
* Selenohomocysteine <=> L-Selenomethionine. Selenohomocysteine + 5-Methyltetrahydropteroyltri-L-glutamate <=> L-Selenomethionine + Tetrahydropteroyltri-L-glutamate (R09365, EC 2.1.1.13, 2.1.1.14). Catalysed by 5-methyltetrahydropteroyltriglutamate--homocysteine methyltransferase: metE; methionine synthase / methylenetetrahydrofolate reductase (NADH): yitJ.
* L-Selenomethionine <=> Selenomethionyl-tRNA(Met). ATP + L-Selenomethionine + tRNA(Met) <=> AMP + Diphosphate + Selenomethionyl-tRNA(Met) (R04773, EC 6.1.1.10). Catalysed by methionyl-tRNA synthetase: metG (BN389_01900).
* L-Selenocysteine <=> L-Selenocystathionine. O-Succinyl-L-homoserine + L-Selenocysteine <=> L-Selenocystathionine + Succinate (R04946, EC 2.5.1.48). Catalysed by cystathionine gamma-synthase: metI_2.
* 2',3'-Cyclic GMP <=> Guanosine 3'-phosphate. 2',3'-Cyclic GMP + H2O <=> Guanosine 3'-phosphate (R05135, EC 3.1.4.16). Catalysed by 2',3'-cyclic-nucleotide 2'-phosphodiesterase: ymdB.
* trans-3-Chloroallyl aldehyde <=> trans-3-Chloro-2-propene-1-ol. trans-3-Chloro-2-propene-1-ol + NAD+ <=> trans-3-Chloroallyl aldehyde + NADH + H+ (R05233, EC 1.1.1.1). Catalysed by acetaldehyde dehydrogenase / alcohol dehydrogenase: ADH2.
* cis-3-Chloroallyl aldehyde <=> cis-3-Chloro-2-propene-1-ol. cis-3-Chloro-2-propene-1-ol + NAD+ <=> cis-3-Chloroallyl aldehyde + NADH + H+ (R05234, EC 1.1.1.1). Catalysed by acetaldehyde dehydrogenase / alcohol dehydrogenase: ADH2.
* 4-Chlorocatechol <=> 5-Chloro-2-hydroxymuconic semialdehyde. 4-Chlorocatechol + Oxygen <=> 5-Chloro-2-hydroxymuconic semialdehyde (R05406, EC 1.13.11.2). Catalysed by catechol 2,3-dioxygenase: catE.
* Cobalt-precorrin 3 <=> Cobalt-precorrin 4. Cobalt-precorrin 3 + S-Adenosyl-L-methionine <=> Cobalt-precorrin 4 + S-Adenosyl-L-homocysteine (R05809, EC 2.1.1.131). Catalysed by precorrin-3B C17-methyltransferase / cobalt-factor III methyltransferase: cbiH.
* D-Sorbitol <=> Sorbitol 6-phosphate. Protein N(pi)-phospho-L-histidine + D-Sorbitol <=> Protein histidine + Sorbitol 6-phosphate (R05820, EC 2.7.1.198). Catalysed by glucitol/sorbitol PTS system EIIA component: srlB (BN389_05790); glucitol/sorbitol PTS system EIIB component: srlE (BN389_05800); glucitol/sorbitol PTS system EIIC component: srlA (BN389_05810).
* (R)-Lipoate <=> Lipoyl-AMP. ATP + (R)-Lipoate <=> Diphosphate + Lipoyl-AMP (R07770, EC 6.3.1.20). Catalysed by lipoate---protein ligase: lplJ, lplJ_2.
* Linamarin <=> Acetone cyanohydrin. Linamarin + H2O <=> Acetone cyanohydrin + beta-D-Glucose (R10040, EC 3.2.1.21). Catalysed by beta-glucosidase: bglX, bglX_2; beta-glucosidase: gmuD.
* (S)-2-Aminobutanoate <=> 2-Oxobutanoate. (S)-2-Aminobutanoate + 2-Oxoglutarate <=> 2-Oxobutanoate + L-Glutamate (R10991, EC 2.6.1.42). Catalysed by branched-chain amino acid aminotransferase: ilvE.
* (S)-2-Aminobutanoate <=> gamma-L-Glutamyl-L-2-aminobutyrate. ATP + L-Glutamate + (S)-2-Aminobutanoate <=> ADP + Orthophosphate + gamma-L-Glutamyl-L-2-aminobutyrate (R10993, EC 6.3.2.2). Catalysed by glutamate---cysteine ligase: gshAB.
* (R)-Lipoate <=> Enzyme N6-(lipoyl)lysine. ATP + (R)-Lipoate + [Lipoyl-carrier protein]-L-lysine <=> Protein N6-(lipoyl)lysine + AMP + Diphosphate (R11143, EC 6.3.1.20). Catalysed by lipoate---protein ligase: lplJ, lplJ_2.
* Isomaltose <=> D-Glucose. Isomaltose + H2O <=> alpha-D-Glucose + D-Glucose (R01718, EC 3.2.1.10). Catalysed by oligo-1,6-glucosidase: malL, malL_2.
* Acyl-[acyl-carrier protein] <=> Acyl phosphate. Acyl-[acyl-carrier protein] + Orthophosphate <=> Acyl phosphate + Acyl-carrier protein (R12240, EC 2.3.1.274). Catalysed by phosphate acyltransferase: plsX (BN389_18350).
* (R)-Lipoate <=> Lipoylprotein. ATP + (R)-Lipoate + Glycine cleavage system H <=> Lipoylprotein + AMP + Diphosphate (R12433, EC 6.3.1.20). Catalysed by lipoate---protein ligase: lplJ, lplJ_2.
* Dihydrolipoate <=> Dihydrolipoyl-AMP. ATP + Dihydrolipoate <=> Dihydrolipoyl-AMP + Diphosphate (R12434). Catalysed by lipoate---protein ligase: lplJ, lplJ_2.
* Daidzin <=> Daidzein. Daidzin + H2O <=> Daidzein + beta-D-Glucose (R13051, EC 3.2.1.21). Catalysed by beta-glucosidase: bglX, bglX_2; beta-glucosidase: gmuD.
* Acyl-[acyl-carrier protein] + Malonyl-[acyl-carrier protein] <=> 3-Oxoacyl-[acyl-carrier protein] + CO2 + Acyl-carrier protein (R02768, EC 2.3.1.179). Catalysed by 3-oxoacyl-[acyl-carrier-protein] synthase II: fabF.

Other genes on the map:
* atpB (BN389_24970): F-type H+-transporting ATPase subunit a [K02108]
* atpF (BN389_24950): F-type H+-transporting ATPase subunit b [K02109]
* atpE (BN389_24960): ATP synthase subunit c [K02110]
* atpA1 (BN389_01080): ATP synthase subunit alpha 1 [K02111; EC 7.1.2.2, 7.2.2.1]
* atpA2 (BN389_24930): ATP synthase subunit alpha 2 [K02111; EC 7.1.2.2, 7.2.2.1]
* atpD1 (BN389_01100): ATP synthase subunit beta 1 [K02112; EC 7.1.2.2, 7.2.2.1]
* atpD2 (BN389_24910): ATP synthase subunit beta 2 [K02112; EC 7.1.2.2, 7.2.2.1]
* atpC (BN389_24900): F-type H+-transporting ATPase subunit epsilon [K02114]
* BN389_01090: Putative ATP synthase F1, gamma subunit [K02115]
* nagB_2 (BN389_09860): Glucosamine-6-phosphate deaminase [K02564; EC 3.5.99.6]
* nagB_3 (BN389_23240): Glucosamine-6-phosphate deaminase [K02564; EC 3.5.99.6]
* yumB (BN389_23570): NADH dehydrogenase-like protein yumB [K03885; EC 1.6.5.9]
* yumB_2 (BN389_25980): NADH dehydrogenase-like protein yumB [K03885; EC 1.6.5.9]
* ponA (BN389_19170): Penicillin-binding protein 1A/1B [K05366; EC 2.4.99.28, 3.4.16.4]
* dacA (BN389_27300): D-alanyl-D-alanine carboxypeptidase dacA [K07258; EC 3.4.16.4]
* yodJ (BN389_18800): Putative carboxypeptidase yodJ [K07260; EC 3.4.17.14]
* pbpB (BN389_20670): penicillin-binding protein 2B [K08724]
* mtnE (BN389_03100): Transaminase MtnE [K08969; EC 2.6.1.117]
* pbpF (BN389_22610): Penicillin-binding protein 1F [K12555; EC 2.4.99.28, 3.4.16.4]
* yqgF (BN389_14640): penicillin-binding protein A [K21465]
* yisK (BN389_22960): Uncharacterized protein yisK [K29029; EC 5.3.2.2]

Name of this pathway: Metabolic pathways - Listeria monocytogenes serotype 4b LL195
KEGG pathway lmog01100

Modules complete in this genome:
* Valine/isoleucine biosynthesis, pyruvate => valine / 2-oxobutanoate => isoleucine (M00019)
* Cysteine biosynthesis, serine => cysteine (M00021)
* Shikimate pathway, phosphoenolpyruvate + erythrose-4P => chorismate (M00022)
* Tryptophan biosynthesis, chorismate => tryptophan (M00023)
* Tetrahydrofolate biosynthesis, GTP => THF (M00126)
* C10-C20 isoprenoid biosynthesis, bacteria (M00364)
* Ornithine biosynthesis, glutamate => ornithine (M00028)
* De novo purine biosynthesis, PRPP + glutamine => IMP (M00048)
* Adenine ribonucleotide biosynthesis, IMP => ADP,ATP (M00049)
* Guanine ribonucleotide biosynthesis, IMP => GDP,GTP (M00050)
* Pyrimidine ribonucleotide biosynthesis, UMP => UDP/UTP,CDP/CTP (M00052)
* Deoxyribonucleotide biosynthesis, ADP/GDP/CDP/UDP => dATP/dGTP/dCTP/dUTP (M00053)
* C1-unit interconversion, prokaryotes (M00140)
* Citrate cycle, first carbon oxidation, oxaloacetate => 2-oxoglutarate (M00010)
* Glycolysis, core module involving three-carbon compounds (M00002)
* Pentose phosphate pathway (Pentose phosphate cycle) (M00004)
* PRPP biosynthesis, ribose-5P => PRPP (M00005)
* Pentose phosphate pathway, oxidative phase, glucose-6P => ribulose-5P (M00006)
* Glycolysis (Embden-Meyerhof pathway), glucose => pyruvate (M00001)
* NAD biosynthesis, aspartate => quinolinate => NAD (M00115)
* Menaquinone biosynthesis, chorismate (+ polyprenyl-PP) => menaquinol (M00116)
* Pantothenate biosynthesis, valine/L-aspartate => pantothenate (M00119)
* Lysine biosynthesis, acetyl-DAP pathway, aspartate => lysine (M00525)
* Pentose phosphate pathway, non-oxidative phase, fructose-6P => ribose-5P (M00007)
* Proline biosynthesis, glutamate => proline (M00015)
* Methionine biosynthesis, aspartate => homoserine => methionine (M00017)
* Threonine biosynthesis, aspartate => homoserine => threonine (M00018)
* Coenzyme A biosynthesis, pantothenate => CoA (M00120)
* C5 isoprenoid biosynthesis, non-mevalonate pathway (M00096)
* UDP-Glc biosynthesis, Glc => UDP-Glc (M00549)
* Glycine cleavage system (M00621)
* Cytochrome aa3-600 menaquinol oxidase (M00416)
* Isoleucine biosynthesis, threonine => 2-oxobutanoate => isoleucine (M00570)
* F-type ATPase, prokaryotes and chloroplasts (M00157)
* Phosphate acetyltransferase-acetate kinase pathway, acetyl-CoA => acetate (M00579)
* Leucine biosynthesis, 2-oxoisovalerate => 2-oxoisocaproate (M00432)
* Fatty acid biosynthesis, initiation (M00082)
* Pyruvate oxidation, pyruvate => acetyl-CoA (M00307)
* Arginine biosynthesis, ornithine => arginine (M00844)
* Molybdenum cofactor biosynthesis, GTP => molybdenum cofactor (M00880)
* Pyrimidine deoxyribonucleotide biosynthesis, UDP => dTTP (M00938)
* Heme biosynthesis, bacteria, glutamyl-tRNA => coproporphyrin III => heme (M00926)
* UDP-GlcNAc biosynthesis, prokaryotes, Fru-6P => UDP-GlcNAc (M00909)
* Pyridoxal phosphate biosynthesis, R5P + glyceraldehyde-3P + glutamine => pyridoxal-P (M00916)
* Thiamine salvage pathway, HMP/HET => TMP (M00899)
* Cobalamin biosynthesis, anaerobic, uroporphyrinogen III => sirohydrochlorin => cobyrinate a,c-diamide (M00924)
* UDP-MurNAc biosynthesis, Fru-6P => UDP-MurNAc (M00995)

Related pathways:
* Glycolysis / Gluconeogenesis; Citrate cycle (TCA cycle); Pentose phosphate pathway; Pentose and glucuronate interconversions; Fructose and mannose metabolism; Galactose metabolism; Fatty acid biosynthesis; Fatty acid degradation; Secondary bile acid biosynthesis; Ubiquinone and other terpenoid-quinone biosynthesis; Oxidative phosphorylation; Arginine biosynthesis; Purine metabolism; Pyrimidine metabolism; Alanine, aspartate and glutamate metabolism; Glycine, serine and threonine metabolism; Monobactam biosynthesis; Cysteine and methionine metabolism; Valine, leucine and isoleucine degradation; Valine, leucine and isoleucine biosynthesis; Lysine biosynthesis; Lysine degradation; Arginine and proline metabolism; Carbapenem biosynthesis; Histidine metabolism; Tyrosine metabolism; Phenylalanine metabolism; Benzoate degradation; Tryptophan metabolism; Phenylalanine, tyrosine and tryptophan biosynthesis; Novobiocin biosynthesis; beta-Alanine metabolism; Taurine and hypotaurine metabolism; Selenocompound metabolism; Cyanoamino acid metabolism; D-Amino acid metabolism; Glutathione metabolism; Starch and sucrose metabolism; Other glycan degradation; Amino sugar and nucleotide sugar metabolism; Streptomycin biosynthesis; O-Antigen nucleotide sugar biosynthesis; O-Antigen repeat unit biosynthesis; Exopolysaccharide biosynthesis; Peptidoglycan biosynthesis; Teichoic acid biosynthesis; Glycerolipid metabolism; Inositol phosphate metabolism; Glycerophospholipid metabolism; Pyruvate metabolism; Xylene degradation; Chloroalkane and chloroalkene degradation; Naphthalene degradation; Aminobenzoate degradation; Glyoxylate and dicarboxylate metabolism; Propanoate metabolism; Styrene degradation; Butanoate metabolism; C5-Branched dibasic acid metabolism; One carbon pool by folate; Methane metabolism; Carbon fixation by Calvin cycle; Other carbon fixation pathways; Thiamine metabolism; Riboflavin metabolism; Vitamin B6 metabolism; Nicotinate and nicotinamide metabolism; Pantothenate and CoA biosynthesis; Biotin metabolism; Lipoic acid metabolism; Folate biosynthesis; Porphyrin metabolism; Terpenoid backbone biosynthesis; Carotenoid biosynthesis; Nitrogen metabolism; Sulfur metabolism; Degradation of flavonoids; Biosynthesis of various plant secondary metabolites
